One subsystem of 1285.5 (emmamglass/ProbioticsAndWomensHealth), a genome-scale metabolic model of Staphylococcus intermedius: 6 reactions and 9 genes.
The model file names no subsystems; reactions are grouped by the subsystem or pathway that their identifiers have in BiGG, VMH, KEGG or MetaCyc, so a group may be only a fragment of its pathway.
The model names genes by KEGG entries, such as seq:SZO_15360. These are probably homologs, not this organism's own genes.

1. 4-isopropenyl-7-methyloxepan-2-one lactonohydrolase, EC 3.1.1.83
   H2O + (4S,7R)-4-Isopropenyl-7-methyl-2-oxo-oxepanone -> H+ + (3S)-6-Hydroxy-3-isopropenyl-heptanoate  (cytosol)
   Genes: seq:SZO_15360 or lmoi:VV02_16325 or scap:AYP1020_2095 or paut:Pdca_38290

2. limonene,NADPH:oxygen oxidoreductase, EC 1.14.13.107
   (+)-Limonene + NADPH + O2 + H+ -> Limonene oxide + H2O + NADP  (cytosol)
   Genes: cmb:CSW64_14700 or rha:RHA1_ro09085

3. (S)-limonene,NADH:oxygen oxidoreductase, EC 1.14.13.107
   Limonene + NADH + O2 + H+ -> (4S)-Limonene-1,2-epoxide + H2O + NAD  (cytosol)
   Genes: cmb:CSW64_14700 or rha:RHA1_ro09085

4. Limonene 1,2-Monooxygenase, EC 1.14.13.107
   NADH + O2 + H+ + (+)-Limonene -> H2O + NAD + Limonene oxide  (cytosol)
   Genes: cmb:CSW64_14700 or rha:RHA1_ro09085

5. (S)-limonene,NADPH:oxygen oxidoreductase, EC 1.14.13.107
   NADPH + O2 + H+ + Limonene -> H2O + NADP + (4S)-Limonene-1,2-epoxide  (cytosol)
   Genes: cmb:CSW64_14700 or rha:RHA1_ro09085

6. Aldehyde:NAD+ oxidoreductase, EC 1.2.1.3
   Perillaldehyde + H2O + NAD <-> Perillic acid + NADH + 2 H+  (cytosol)
   Genes: ssd:SPSINT_1785 or ssd:SPSINT_1673 or sdp:NCTC12225_00457

Subsystem: Limonene and pinene degradation